Thiamine metabolism in Francisella tularensis subsp. novicida PA10-7858
Subsystem of 1386968.3 (emmamglass/Bacterial_Pathogens_GENRE_Database), a genome-scale metabolic model of Francisella tularensis subsp. novicida PA10-7858. It holds 5 reactions and 5 genes.
The model file names no subsystems; reactions are grouped by the subsystem or pathway that their identifiers have in BiGG, VMH, KEGG or MetaCyc, so a group may be only a fragment of its pathway.
Identifiers like ftn:FTN_0896 are KEGG genes, often of other species, which seem to stand in for this genome's matching genes.

- Pyruvate + H+ + Glyceraldehyde3-phosphate → CO2 + 1-deoxy-D-xylulose5-phosphate in the cytosol. 1-Deoxy-D-Xylulose-5-Phosphate Synthase (EC 2.2.1.7), encoded by ftn:FTN_0896.
- 4-Methyl-5--2-hydroxyethyl-thiazole + ATP ⇌ 4-Methyl-5--2-phosphoethyl-thiazole + ADP + H+ in the cytosol. Hydroxyethylthiazole Kinase (EC 2.7.1.50), encoded by agn:AFK25_07780.
- Thiamin + ATP ⇌ AMP + TPP + H+ in the cytosol. Thiamine Pyrophosphokinase (EC 2.7.6.2), encoded by ftu:FTT_1316c.
- H2O + TPP ⇌ Phosphate + H+ + Thiamine phosphate in the cytosol. Thiamin Diphosphate Phosphohydrolase (EC 3.6.1.15), encoded by fcf:FNFX1_0564 or psuu:Psuf_007680.
- Thiamine phosphate + H2O → Phosphate + H+ + Thiamin in the cytosol. Rxnqt-4191.D (EC 3.1.3.-, 3.1.3.100, 3.1.3.2), encoded by fcf:FNFX1_0564 or psuu:Psuf_007680.

Genes: ftn:FTN_0896, ftu:FTT_1316c, fcf:FNFX1_0564, psuu:Psuf_007680, agn:AFK25_07780